One subsystem of AGORA2 Bacillus cereus VD154, a genome-scale metabolic model of Bacillus cereus VD154, version 2.01: 38 reactions and 73 genes.

reaction | equation | compartment | EC | gene rule | PMID
2-Hydroxy-3-keto-5-methylthiopentenyl-1-phosphate isomerase | 2-Hydroxy-3-keto-5-methylthiopentenyl-1-phosphate => 2,3-diketo-5-methylthio-1-phosphopentane | cytosol | 5.3.2.5 | WP_000014180.1 or IK5_RS18165 | -
Acireductone Synthase (Homo Sapiens) | 2,3-diketo-5-methylthio-1-phosphopentane + H2O => 1,2-Dihydroxy-5-(Methylthio)Pent-1-En-3-One + H+ + phosphate | cytosol | - | IK5_RS18170 or WP_000027461.1 | -
Acireductone Dixoygenase 1 (Homo Sapiens) | 1,2-Dihydroxy-5-(Methylthio)Pent-1-En-3-One + O2 => 2-keto-4-methylthiobutyrate + Formate + H+ | cytosol | - | IK5_RS18180 | -
2-keto-4-methylthiobutyrate transamination | 2-keto-4-methylthiobutyrate + L-glutamate => 2-Oxoglutarate + L-methionine | cytosol | 2.6.1.5, 2.6.1.57 | IK5_RS18160 | -
Methionine Adenosyltransferase | ATP + H2O + L-methionine => S-Adenosyl-L-methionine + phosphate + Diphosphate | cytosol | 2.5.1.6 | IK5_RS21885 | -
Methyltransferase | 5 Methyltetrahydropteroyltri L glutamate + S-Adenosyl-L-homocysteine + H+ <=> S-Adenosyl-L-methionine + Tetrahydropteroyltri L glutamate | cytosol | 2.1.1.- | IK5_RS17975 | -
S-Adenosyl-L-methionine DNA cytosine-5--methyltransferase | S-Adenosyl-L-methionine + DNA cytosine => S-Adenosyl-L-homocysteine + DNA 5-methylcytosine + H+ | cytosol | - | IK5_RS19905 | -
Adenosylhomocysteinase | S-Adenosyl-L-homocysteine + H2O <=> Adenosine + L-homocysteine | cytosol | 3.3.1.1 | WP_000184427.1 or WP_000844891.1 or WP_000709539.1 or IK5_RS19315 or IK5_RS11490 or WP_000816754.1 or IK5_RS25760 or IK5_RS04340 or WP_001007284.1 or WP_000798726.1 or WP_000806319.1 or IK5_RS04345 | -
O-Acetyl-L-homoserine acetate-lyase | O-Acetyl-L-homoserine + Reduced thioredoxin + thiosulfate(2-) <=> Acetate + H+ + L-homocysteine + Sulfite + Oxidized thioredoxin | cytosol | 2.5.1.49 | IK5_RS28290 or IK5_RS19305 | -
cysteine synthase (Thiosulfate) | O-Acetyl-L-serine + Reduced thioredoxin + thiosulfate(2-) <=> Acetate + L-cysteine + H+ + Sulfite + Oxidized thioredoxin | cytosol | 2.5.1.47 | WP_001103883.1 or IK5_RS10590 or IK5_RS29060 | -
Cysteine Desulfhydrase | L-cysteine + H2O => Hydrogen sulfide + Ammonium + Pyruvate | cytosol | 4.4.1.1 | IK5_RS19890 or (IK5_RS22665 or WP_001201908.1 or IK5_RS19310 or WP_001175823.1 or WP_000122299.1) | -
O-acetylhomoserine (thiol)-lyase | O-Acetyl-L-homoserine + Hydrogen sulfide => Acetate + H+ + L-homocysteine | cytosol | 2.5.1.49 | 1053238.3.5647.peg | -
Cystathionine Beta-Synthase | L-homocysteine + L-serine => L-cystathionine + H2O | cytosol | 4.2.1.22 | 1053238.3.2152_5.peg or 1053238.3.4007_8.peg or 1053238.3.5792_5.peg | -
Cystathionine G-Lyase | L-cystathionine + H2O => 2-Oxobutanoate + L-cysteine + Ammonium | cytosol | 4.4.1.1 | IK5_RS19890 | -
O-Acetyl-L-homoserine succinate-lyase (adding cysteine) | O-Acetyl-L-homoserine + L-cysteine => Acetate + L-cystathionine + H+ | cytosol | 2.5.1.48 | 1053238.3.3888.peg | -
cystathionine b-lyase | L-cystathionine + H2O => L-homocysteine + Ammonium + Pyruvate | cytosol | 4.4.1.8 | 1053238.3.4534_13.peg | -
Methionine Synthase | 5-Methyltetrahydrofolate + L-homocysteine => H+ + L-methionine + 5,6,7,8-Tetrahydrofolate | cytosol | 2.1.1.13 | 1053238.3.3886.peg | -
methionine g lyase | H2O + L-methionine => 2-Oxobutanoate + Methanethiol + Ammonium | cytosol | 4.4.1.11 | WP_001046634.1 | -
L-methionine methanethiol-lyase | L-methionine <=> 2-Aminobut-2-enoate + Methanethiol | cytosol | - | WP_001046634.1 | -
L-methionine-S-oxide reductase, reversible | L-Methionine Sulfoxide + Reduced thioredoxin <=> H2O + L-methionine + Oxidized thioredoxin | cytosol | 1.8.4.13, 1.8.4.14 | IK5_RS10530 or IK5_RS28440 | -
5 methyltetrahydropteroyltriglutamate homocysteine S methyltransferase | 5 Methyltetrahydropteroyltri L glutamate + L-homocysteine => L-methionine + Tetrahydropteroyltri L glutamate | cytosol | 2.1.1.14 | 1053238.3.3628_18.peg | -
3-sulfolactate bisulfite-lyase | 3-Sulfolactate <=> H+ + Pyruvate + Sulfite | cytosol | - | WP_000581467.1 or IK5_RS24385 or WP_050427996.1 or IK5_RS05615 or IK5_RS15695 | -
3-Mercaptopyruvate:Cyanide Sulfurtransferase | 3-mercaptopyruvate + Sulfite => Pyruvate + thiosulfate(2-) | cytosol | 2.8.1.2 | IK5_RS18580 or WP_000815856.1 | -
O-succinylhomoserine lyase reversible | L-cysteine + O-Succinyl-L-homoserine <=> L-cystathionine + H+ + Succinate | cytosol | 4.2.99.9 | WP_000103884.1 or IK5_RS19305 | -
cysteine synthase | O-Acetyl-L-serine + Hydrogen sulfide => Acetate + L-cysteine + H+ | cytosol | 2.5.1.47 | 1053238.3.2152_5.peg or 1053238.3.4007_8.peg or 1053238.3.5792_5.peg | -
O-succinylhomoserine lyase (H2S), irreversible | Hydrogen sulfide + O-Succinyl-L-homoserine => H+ + L-homocysteine + Succinate | cytosol | 4.2.99.9 | IK5_RS28290 | -
S-adenosylhomocysteine nucleosidase reversible | S-Adenosyl-L-homocysteine + H2O <=> Adenine + S-Ribosyl-L-homocysteine | cytosol | 3.2.2.9 | (IK5_RS03955 or IK5_RS19900 or IK5_RS02215) and (WP_002178102.1 or IK5_RS19900 or IK5_RS03955 or WP_000859287.1 or IK5_RS02215) | -
S-ribosylhomocysteine cleavage enzyme | S-Ribosyl-L-homocysteine => 4,5-dihydroxy-2,3-pentanedione + L-homocysteine | cytosol | 4.4.1.21 | WP_001141371.1 or IK5_RS22070 | -
S-adenosyl-L-methionine:(S)-corytuberine N-methyltransferase | S-Adenosyl-L-methionine + (S)-Corytuberine <=> S-Adenosyl-L-homocysteine + Magnoflorine | cytosol | - | IK5_RS13405 or WP_000444381.1 | -
S-adenosyl-L-methionine:S-adenosyl-L-methionine 3-amino-3-carboxypropyltransferase | 3 S-Adenosyl-L-methionine <=> 3 5-Methylthioadenosine + 4 H+ + Nicotianamine | cytosol | - | IK5_RS29060 or WP_001103883.1 or IK5_RS10590 | -
homoserine O-trans-acetylase | Acetyl-CoA + L-homoserine <=> O-Acetyl-L-homoserine + CoA | cytosol | 2.3.1.31 | 1053238.3.4367.peg | -
homoserine O-succinyltransferase | L-homoserine + Succinyl-CoA => CoA + O-Succinyl-L-homoserine | cytosol | 2.3.1.46 | 1053238.3.5646.peg | -
O-succinylhomoserine lyase (elimination) | H2O + O-Succinyl-L-homoserine => 2-Oxobutanoate + H+ + Ammonium + Succinate | cytosol | - | IK5_RS19305 or WP_000103884.1 | -
3-Mercaptolactate:NAD+ Oxidoreductase | 3-Mercaptolactate + NAD+ <=> H+ + 3-mercaptopyruvate + NADH | cytosol | 1.1.1.27 | IK5_RS23095 or IK5_RS22460 or IK5_RS10180 or WP_000715321.1 or WP_000715338.1 or WP_000820646.1 | -
3-Mercaptopyruvate Sulfurtransferase | hydrogen cyanide + 3-mercaptopyruvate => H+ + Pyruvate + thiocyanate | cytosol | 2.8.1.2 | WP_000815856.1 or IK5_RS18580 | -
RE3009C | Phosphoadenosine phosphosulfate + Reduced thioredoxin => 2 H+ + adenosine 3,5-bismonophosphate(4-) + Sulfite + Oxidized thioredoxin | cytosol | - | IK5_RS12360 and IK5_RS12360 | -
Serine acetyltransferase (EC 2.3.1.30) | Acetyl-CoA + L-serine => O-Acetyl-L-serine + CoA | cytosol | 2.3.1.30 | 1053238.3.3605_3.peg or 1053238.3.4927_1.peg | -
L-Serine Ammonia-Lyase Ec:4.3.1.17 | L-serine => Ammonium + Pyruvate | cytosol | 4.3.1.17 | IK5_RS18690 and IK5_RS18695 | -

Subsystem: Methionine and cysteine metabolism